One subsystem of Path2Models BMID000000142020, a genome-scale metabolic model of Taylorella equigenitalis (strain MCE9): 1 reaction and 1 gene.
The model assigns no subsystems; reactions are grouped by the KEGG pathway of their KEGG reaction, so a group may be only a fragment of its pathway. Arrows are two-way because the pipeline did not curate directions.

- H2O + all-trans-retinyl palmitate <=> H(+) + palmitate + all-trans-retinol in the intracellular. retinyl-palmitate palmitohydrolase (EC 3.1.1.-, 3.1.1.1, 3.1.1.13, 3.1.1.21, 3.1.1.3, 3.1.1.64), encoded by MetaCyc_GHXS_400_MONOMER.

Subsystem: Retinol metabolism